Gut microbiome atlas model msp_0512: Sphingolipid metabolism
Organism: [Firmicutes] bacterium CAG:321 (metagenomic species pangenome msp_0512)
3 reactions.
The model file names no subsystems; reactions are grouped by the subsystem or pathway that their identifiers have in BiGG, VMH, KEGG or MetaCyc, so a group may be only a fragment of its pathway.

1. beta-D-Galactosyl-1,4-beta-D-glucosylceramide galactohydrolase (rxn02409), EC 3.2.1.23
   H2O + LacCer => beta D-Galactose + Glucocerebroside  (cytosol)

2. Sulfatide sulfohydrolase (rxn06798), EC 3.1.6.1, 3.1.6.8
   H2O + Sulfatide => Sulfate + H+ + Cerebroside  (cytosol)

3. beta-D-Galactosyl-1,4-beta-D-glucosylceramide galactohydrolase (rxn11567), EC 3.2.1.23
   H2O + LacCer => Galactose + Glucocerebroside  (cytosol)